AGORA2 Streptococcus agalactiae GB00264: Pentose phosphate pathway
Organism: Streptococcus agalactiae GB00264
18 reactions and 36 genes.

- ATP + 2-deoxy-D-ribose → 2-deoxy-D-ribose 5-phosphate(2-) + ADP + proton in the cytosol. Deoxyribokinase (EC 2.7.1.15), encoded by WP_000065857.1 or SAG0322_RS113010. Rhea 30874; KEGG R02750; MetaNetX MNXR97781.
- 2-deoxy-D-ribose 5-phosphate(2-) ⇌ Acetaldehyde + Glyceraldehyde 3-phosphate in the cytosol. 2-Deoxy-D-ribose-5-phosphate acetaldehyde-lyase (EC 4.1.2.4), encoded by SAG0322_RS119465. MetaNetX MNXR50871.
- 2-Dehydro-3-deoxy-D-gluconate 6-phosphate ⇌ Glyceraldehyde 3-phosphate + Pyruvate in the cytosol. 2-dehydro-3-deoxy-D-gluconate-6-phosphate (EC 4.1.2.14), encoded by 1154913.3.759_1.peg. MetaNetX MNXR55318.
- Glyceraldehyde 3-phosphate + Sedoheptulose 7-phosphate ⇌ D-Erythrose 4-phosphate + D-Fructose 6-phosphate in the cytosol. Transaldolase (EC 2.2.1.2), encoded by 1154913.3.1085_41.peg or 1154913.3.1151_41.peg or 1154913.3.382_41.peg. KEGG R01827; MetaNetX MNXR104715.
- Sedoheptulose 1,7-bisphosphate ⇌ Dihydroxyacetone phosphate + D-Erythrose 4-phosphate in the cytosol. Sedoheptulose 1,7-bisphosphate D-glyceraldehyde-3-phosphate-lyase (EC 4.1.2.13), encoded by SAG0322_RS113050. MetaNetX MNXR2186.
- D-Erythrose 4-phosphate + D-xylulose 5-phosphate(2-) ⇌ D-Fructose 6-phosphate + Glyceraldehyde 3-phosphate in the cytosol. Transketolase (EC 2.2.1.1), encoded by 1154913.3.1086_42.peg or 1154913.3.327_43.peg or 1154913.3.328_44.peg or 1154913.3.435_42.peg. KEGG R01830; MetaNetX MNXR104869.
- alpha-D-Ribose 5-phosphate + D-xylulose 5-phosphate(2-) ⇌ Glyceraldehyde 3-phosphate + Sedoheptulose 7-phosphate in the cytosol. Transketolase (EC 2.2.1.1), encoded by 1154913.3.1086_42.peg or 1154913.3.327_43.peg or 1154913.3.328_44.peg or 1154913.3.435_42.peg. MetaNetX MNXR104868.
- ATP + Sedoheptulose 7-phosphate → ADP + proton + Sedoheptulose 1,7-bisphosphate in the cytosol. ATPSedoheptulose 7-phosphate 1-phosphotransferase (EC 2.7.1.11), encoded by SAG0322_RS113445 or SAG0322_RS115365. MetaNetX MNXR4174.
- 2-Deoxy-D-ribose 1-phosphate ⇌ 2-deoxy-D-ribose 5-phosphate(2-) in the cytosol. 2-Deoxy-D-Ribose 1-Phosphate 1, 5-Phosphomutase Ec:5.4.2.7, encoded by WP_000325982.1_A or SAG0322_RS116970 or SAG0322_RS116965 or WP_000077224.1 or WP_000325982.1_B or WP_000077182.1 or SAG0322_RS120255 or SAG0322_RS119460. MetaNetX MNXR4396.
- Sedoheptulose + ATP ⇌ Sedoheptulose 1-phosphate + ADP + proton in the cytosol. ATP:Sedoheptulose 1-Phosphotransferase (EC 2.7.1.3), encoded by SAG0322_RS113490. KEGG R03819.
- alpha-D-Ribose 1-phosphate ⇌ alpha-D-Ribose 5-phosphate in the cytosol. Phosphopentomutase (EC 5.4.2.-, 5.4.2.2, 5.4.2.7), encoded by SAG0322_RS116965 or WP_000325982.1_A or SAG0322_RS116970 or SAG0322_RS119460 or WP_000077224.1 or WP_000325982.1_B or SAG0322_RS120255 or WP_000077182.1. MetaNetX MNXR103115.
- ATP + alpha-D-Ribose 5-phosphate ⇌ AMP + proton + 5-Phospho-alpha-D-ribose 1-diphosphate in the cytosol. Phosphoribosylpyrophosphate Synthetase (EC 2.7.6.1), encoded by SAG0322_RS114500 or SAG0322_RS116525. MetaNetX MNXR103215.
- alpha-D-Ribose 5-phosphate ⇌ D-ribulose 5-phosphate(2-) in the cytosol. Ribose-5-Phosphate Isomerase (EC 5.3.1.6), encoded by 1154913.3.808_39.peg. MetaNetX MNXR104084.
- D-ribulose 5-phosphate(2-) ⇌ D-xylulose 5-phosphate(2-) in the cytosol. Ribulose 5-Phosphate 3-Epimerase (EC 5.1.3.1), encoded by (SAG0322_RS115835 or WP_000106178.1 or SAG0322_RS115635) or (SAG0322_RS117055 or WP_000139163.1). KEGG R01529; MetaNetX MNXR104083.
- hydrogenphosphate + D-xylulose 5-phosphate(2-) → Acetyl phosphate + Glyceraldehyde 3-phosphate + Water in the cytosol. D-Xylulose 5-phosphate D-glyceraldehyde-3-phosphate-lyase (EC 4.1.2.22), encoded by SAG0322_RS115235 or WP_001288405.1. MetaNetX MNXR79509.
- ATP + D-ribose → ADP + proton + alpha-D-Ribose 5-phosphate in the cytosol. Ribokinase (EC 2.7.1.15), encoded by WP_000065857.1 or SAG0322_RS113010. MetaNetX MNXR103431.
- ATP + D-ribulose → ADP + proton + D-ribulose 5-phosphate(2-) in the cytosol. D-Ribulokinase (EC 2.7.1.47), encoded by WP_000280417.1 or SAG0322_RS114970.
- ATP + D-xylulose → ADP + proton + D-xylulose 5-phosphate(2-) in the cytosol. Xylulokinase (EC 2.7.1.17), encoded by SAG0322_RS115255. KEGG R01639; MetaNetX MNXR105255.

Genes: WP_000065857.1, SAG0322_RS113010, SAG0322_RS119465, 1154913.3.759_1.peg, SAG0322_RS113050, SAG0322_RS113490, SAG0322_RS113445, SAG0322_RS115365, SAG0322_RS116965, WP_000325982.1_A, SAG0322_RS116970, SAG0322_RS119460, WP_000077224.1, WP_000325982.1_B, SAG0322_RS120255, WP_000077182.1, SAG0322_RS114500, SAG0322_RS116525, WP_000280417.1, SAG0322_RS114970, SAG0322_RS115835, WP_000106178.1, SAG0322_RS115635, SAG0322_RS117055, WP_000139163.1, 1154913.3.808_39.peg, 1154913.3.1085_41.peg, 1154913.3.1151_41.peg, 1154913.3.382_41.peg, 1154913.3.1086_42.peg, 1154913.3.327_43.peg, 1154913.3.328_44.peg, 1154913.3.435_42.peg, SAG0322_RS115235, WP_001288405.1, SAG0322_RS115255